# Cardiolipin Biosynthesis CL(8:0/11:0/22:0/a-25:0) (SMP0228540)

Organism: Homo sapiens
Category: Metabolite Pathway / Metabolic

## Summary
Cardiolipin (CL) is an important component of the inner mitochondrial membrane where it constitutes about 20% of the total lipid composition. It is essential for the optimal function of numerous enzymes that are involved in mitochondrial energy metabolism (Wikipedia). Cardiolipin biosynthesis occurs mainly in the mitochondria, but there also exists an alternative synthesis route for CDP-diacylglycerol that takes place in the endoplasmic reticulum. This second route may supplement this pathway. All membrane-localized enzymes are coloured dark green in the image. First, dihydroxyacetone phosphate (or glycerone phosphate) from glycolysis is used by the cytosolic enzyme glycerol-3-phosphate dehydrogenase [NAD(+)] to synthesize sn-glycerol 3-phosphate. Second, the mitochondrial outer membrane enzyme glycerol-3-phosphate acyltransferase esterifies an acyl-group to the sn-1 position of sn-glycerol 3-phosphate to form 1-acyl-sn-glycerol 3-phosphate (lysophosphatidic acid or LPA). Third, the enzyme 1-acyl-sn-glycerol-3-phosphate acyltransferase converts LPA into phosphatidic acid (PA or 1,2-diacyl-sn-glycerol 3-phosphate) by esterifying an acyl-group to the sn-2 position of the glycerol backbone. PA is then transferred to the inner mitochondrial membrane to continue cardiolipin synthesis. Fourth, magnesium-dependent phosphatidate cytidylyltransferase catalyzes the conversion of PA into CDP-diacylglycerol. Fifth, CDP-diacylglycerol--glycerol-3-phosphate 3-phosphatidyltransferase synthesizes phosphatidylglycerophosphate (PGP). Sixth, phosphatidylglycerophosphatase and protein-tyrosine phosphatase dephosphorylates PGP to form phosphatidylglycerol (PG). Last, cardiolipin synthase catalyzes the synthesis of cardiolipin by transferring a phosphatidyl group from a second CDP-diacylglycerol to PG. It requires a divalent metal cation cofactor.

## Reactions among these elements
1. Dihydroxyacetone phosphate + NADH => Glycerol 3-phosphate + NAD; catalysed by Glycerol-3-phosphate dehydrogenase [NAD(+)], cytoplasmic (GPD1)
2. Octanoyl-CoA + Glycerol 3-phosphate => Coenzyme A + LysoPA(8:0/0:0); catalysed by Glycerol-3-phosphate acyltransferase (GPAM)

## Proteins
Glycerol-3-phosphate dehydrogenase [NAD(+)], cytoplasmic (GPD1, P21695); 1-Acyl-sn-glycerol-3-phosphate acyltransferase epsilon (AGPAT5, Q9NUQ2); Phosphatidate cytidylyltransferase 2 (CDS2, O95674); CDP-diacylglycerol--glycerol-3-phosphate 3-phosphatidyltransferase, mitochondrial (PGS1, Q32NB8); Phosphatidylglycerophosphatase and protein-tyrosine phosphatase 1 (PTPMT1, Q8WUK0); Cardiolipin synthase (CRLS1, Q9UJA2); Glycerol-3-phosphate acyltransferase

## Genes in the diagram
GPAM

## Metabolites
Coenzyme A; Cytidine monophosphate; Cytidine triphosphate; Dihydroxyacetone phosphate; Glycerol 3-phosphate; Hydrogen Ion; LysoPA(8:0/0:0); NAD; NADH; Octanoyl-CoA; PG(16:0/16:0); Phosphate; Pyrophosphate; Undecanoyl-CoA; Water

## References
PMID 16678169, PMID 21173190, PMID 22409430, PMID 18238778, PMID 24549054, PMID 7772607, PMID 14702039, PMID 17974005